747.973 (emmamglass/PATHGENN): Riboflavin metabolism
Organism: Pasteurella multocida
10 reactions and 13 genes.
The model file names no subsystems; reactions are grouped by the subsystem or pathway that their identifiers have in BiGG, VMH, KEGG or MetaCyc, so a group may be only a fragment of its pathway.
Identifiers like and:GRQ40_04100 are KEGG genes, often of other species, which seem to stand in for this genome's matching genes.

1. 5-Amino-6-(5-Phosphoribitylamino)Uracil:Nadp+ 1'-Oxidoreductase (rxn33143_c), EC 1.1.1.193
   5-Amino-6--5-phosphoribitylaminouracil + NADP <-> NADPH + H+ + 5-Amino-6--5-phosphoribosylaminouracil  (cytosol)
   Genes: pdag:4362423_00970

2. 5-amino-6-(5-phosphoribitylamino)uracil phosphatase (rxn31834_c), EC 3.1.3.-, 3.1.3.104
   H2O + 5-Amino-6--5-phosphoribitylaminouracil -> 4--1-D-Ribitylamino-5-aminouracil + Phosphate  (cytosol)
   Genes: and:GRQ40_04100 or fnf:BSQ88_05155 or bco:Bcell_4192 or vpn:A21D_02729 or pdag:4362423_02055

3. 5-amino-6-(D-ribitylamino)uracil butanedionetransferase (rxn32021_c), EC 2.5.1.78
   4--1-D-Ribitylamino-5-aminouracil + 3-4-dihydroxy-2-butanone4-phosphate -> 6-7-Dimethyl-8--1-D-ribityllumazine + 2 H2O + Phosphate + H+  (cytosol)
   Genes: pdag:4362423_00631

4. 6,7-Dimethyl-8-(1-D-ribityl)lumazine:6,7-dimethyl-8-(1-D-ribityl) (rxn32591_c), EC 2.5.1.9
   H+ + 2 6-7-Dimethyl-8--1-D-ribityllumazine -> Riboflavin + 4--1-D-Ribitylamino-5-aminouracil  (cytosol)
   Genes: pdag:4362423_00787

5. ATP:riboflavin 5'-phosphotransferase (rxn32424_c), EC 2.7.1.26
   ATP + Riboflavin <-> ADP + FMN  (cytosol)
   Genes: pdag:4362423_01440 or sbr:SY1_23010

6. Fmn Hydrolase (rxn38689_c), EC 3.1.3.-, 3.1.3.102, 3.1.3.2
   H2O + FMN -> Phosphate + H+ + Riboflavin  (cytosol)
   Genes: pdag:4362423_00388 or pdag:4362423_02055

7. ATP:FMN adenylyltransferase (rxn33129_c), EC 2.7.7.2
   ATP + FMN -> PPi + FAD  (cytosol)
   Genes: pdag:4362423_01440 or sbr:SY1_23010

8. 3,4-Dihydroxy-2-butanone 4-phosphate synthase (rxn32814_c), EC 4.1.99.12
   D-Ribulose5-phosphate -> 3-4-dihydroxy-2-butanone4-phosphate + Formate + H+  (cytosol)
   Genes: pdag:4362423_01896

9. GTP 7,8-8,9-dihydrolase (diphosphate-forming) (rxn32287_c), EC 3.5.4.25
   3 H2O + GTP -> PPi + Formate + 3 H+ + 2,5-Diamino-6-(5'-phosphoribosylamino)-4-pyrimidineone  (cytosol)
   Genes: pdag:4362423_00991

10. 2,5-Diamino-6-hydroxy-4-(5-phosphoribosylamino)-pyrimidine 2-aminohydrolase (rxn32932_c), EC 3.5.4.26
   2,5-Diamino-6-(5'-phosphoribosylamino)-4-pyrimidineone + H2O + H+ -> 5-Amino-6--5-phosphoribosylaminouracil + NH3  (cytosol)
   Genes: pdag:4362423_00970